KBase model GCF_000829315.1: D-Glutamine and D-glutamate metabolism
Organism: Wolbachia endosymbiont of Cimex lectularius
3 reactions and 2 genes.
The model file names no subsystems; reactions are grouped by the subsystem or pathway that their identifiers have in BiGG, VMH, KEGG or MetaCyc, so a group may be only a fragment of its pathway.

1. UDP-N-acetylmuramate:L-alanine ligase (ADP-forming) (rxn02286_c0), EC 6.3.2.8
   ATP + L-Alanine + UDP-MurNAc -> ADP + Phosphate + H+ + UDP-N-acetylmuramoyl-L-alanine  (cytosol)
   Genes: WCLE_RS05895

2. UDP-N-acetylmuramoyl-L-alanine:D-glutamate ligase(ADP-forming) (rxn02008_c0), EC 6.3.2.9
   ATP + D-Glutamate + UDP-N-acetylmuramoyl-L-alanine -> ADP + Phosphate + H+ + UDP-N-acetylmuramoyl-L-alanyl-D-glutamate  (cytosol)
   Genes: WCLE_RS03080

3. glutamate racemase (rxn00193_c0), EC 5.1.1.3
   L-Glutamate -> D-Glutamate  (cytosol)

Genes: WCLE_RS05895, WCLE_RS03080